One subsystem of SRR9206171.asm1 (Gibbons-Lab/2021_microbiome_course_data), a genome-scale metabolic model of an organism or community that the file does not name: 3 reactions and 3 genes.
The model file names no subsystems; reactions are grouped by the subsystem or pathway that their identifiers have in BiGG, VMH, KEGG or MetaCyc, so a group may be only a fragment of its pathway.

1. Myo-inositol 1-phosphatase
   H2O + 1D-myo-Inositol 1-phosphate → Myo-Inositol + Phosphate  (cytosol)
   Genes: k141_8_34

2. UDP-N-acetylglucosamine 1-carboxyvinyltransferase
   Phosphoenolpyruvate + UDP-N-acetyl-D-glucosamine → Phosphate + UDP-N-acetyl-3-O-(1-carboxyvinyl)-D-glucosamine  (cytosol)
   Genes: k141_40_99

3. UDP-N-acetylglucosamine-N-acetylmuramyl-(pentapeptide)pyrophosphoryl-undecaprenol N-acetylglucosamine transferase
   Undecaprenyl-diphospho-N-acetylmuramoyl-L-alanyl-gamma-D-glutamyl-L-lysyl-D-alanyl-D-alanine + UDP-N-acetyl-D-glucosamine ⇌ Undecaprenyl-diphospho-N-acetylmuramoyl-(N-acetylglucosamine)-L-alanyl-gamma-D-glutamyl-L-lysyl-D-alanyl-D-alanine + UDP + H+  (cytosol)
   Genes: k141_50_41

Subsystem: Cell Wall/Membrane/Envelope Metabolism